# Cardiolipin Biosynthesis CL(20:3(11Z,14Z,17Z)/20:2(11Z,14Z)/22:5(4Z,7Z,10Z,13Z,16Z)/18:1(9Z)) (SMP0246940)

Organism: Homo sapiens
Category: Metabolite Pathway / Metabolic

## Description
Cardiolipin (CL) is an important component of the inner mitochondrial membrane where it constitutes about 20% of the total lipid composition. It is essential for the optimal function of numerous enzymes that are involved in mitochondrial energy metabolism (Wikipedia). Cardiolipin biosynthesis occurs mainly in the mitochondria, but there also exists an alternative synthesis route for CDP-diacylglycerol that takes place in the endoplasmic reticulum. This second route may supplement this pathway. All membrane-localized enzymes are coloured dark green in the image. First, dihydroxyacetone phosphate (or glycerone phosphate) from glycolysis is used by the cytosolic enzyme glycerol-3-phosphate dehydrogenase [NAD(+)] to synthesize sn-glycerol 3-phosphate. Second, the mitochondrial outer membrane enzyme glycerol-3-phosphate acyltransferase esterifies an acyl-group to the sn-1 position of sn-glycerol 3-phosphate to form 1-acyl-sn-glycerol 3-phosphate (lysophosphatidic acid or LPA). Third, the enzyme 1-acyl-sn-glycerol-3-phosphate acyltransferase converts LPA into phosphatidic acid (PA or 1,2-diacyl-sn-glycerol 3-phosphate) by esterifying an acyl-group to the sn-2 position of the glycerol backbone. PA is then transferred to the inner mitochondrial membrane to continue cardiolipin synthesis. Fourth, magnesium-dependent phosphatidate cytidylyltransferase catalyzes the conversion of PA into CDP-diacylglycerol. Fifth, CDP-diacylglycerol--glycerol-3-phosphate 3-phosphatidyltransferase synthesizes phosphatidylglycerophosphate (PGP). Sixth, phosphatidylglycerophosphatase and protein-tyrosine phosphatase dephosphorylates PGP to form phosphatidylglycerol (PG). Last, cardiolipin synthase catalyzes the synthesis of cardiolipin by transferring a phosphatidyl group from a second CDP-diacylglycerol to PG. It requires a divalent metal cation cofactor.

## Reactions among these elements
1. Dihydroxyacetone phosphate + NADH => Glycerol 3-phosphate + NAD; catalyst: Glycerol-3-phosphate dehydrogenase [NAD(+)], cytoplasmic (GPD1)

## Proteins
Glycerol-3-phosphate dehydrogenase [NAD(+)], cytoplasmic (GPD1, P21695); 1-Acyl-sn-glycerol-3-phosphate acyltransferase epsilon (AGPAT5, Q9NUQ2); Phosphatidate cytidylyltransferase 2 (CDS2, O95674); CDP-diacylglycerol--glycerol-3-phosphate 3-phosphatidyltransferase, mitochondrial (PGS1, Q32NB8); Phosphatidylglycerophosphatase and protein-tyrosine phosphatase 1 (PTPMT1, Q8WUK0); Cardiolipin synthase (CRLS1, Q9UJA2); Glycerol-3-phosphate acyltransferase

## Genes in the diagram
GPAM

## Metabolites
CDP-DG(22:5(4Z,7Z,10Z,13Z,16Z)/18:1(9Z)); Coenzyme A; Cytidine monophosphate; Cytidine triphosphate; Dihydroxyacetone phosphate; Eicosadienoyl-CoA; Eicosatrienoyl-CoA; Glycerol 3-phosphate; Hydrogen Ion; NAD; NADH; PG(16:0/16:0); Phosphate; Pyrophosphate; Water

## References
PMID 16678169, PMID 21173190, PMID 22409430, PMID 18238778, PMID 16460752, PMID 24549054, PMID 7772607, PMID 14702039, PMID 17974005